A KEGG organism pathway
Organism: Rhodothermus marinus DSM 4252 (Prokaryotes > Bacteria > Rhodothermota > Rhodothermus) (part 1 of 2)
Projected from a reference pathway through KEGG orthologs, so not all of it need apply to this organism.

Reaction sequence 1:
(1) L-Glutamate <=> L-Glutamyl-tRNA(Glu). tRNA(Glu) + L-Glutamate + ATP <=> L-Glutamyl-tRNA(Glu) + Diphosphate + AMP (R05578, EC 6.1.1.17). Catalysed by glutamyl-tRNA synthetase: Rmar_1289.
(2) L-Glutamyl-tRNA(Glu) <=> (S)-4-Amino-5-oxopentanoate. L-Glutamyl-tRNA(Glu) + NADPH + H+ <=> (S)-4-Amino-5-oxopentanoate + tRNA(Glu) + NADP+ (R04109, EC 1.2.1.70). Catalysed by glutamyl-tRNA reductase: Rmar_1892.
(3) (S)-4-Amino-5-oxopentanoate <=> 5-Aminolevulinate. 5-Aminolevulinate <=> (S)-4-Amino-5-oxopentanoate (R02272, EC 5.4.3.8). Catalysed by glutamate-1-semialdehyde 2,1-aminomutase: Rmar_1199.
(4) 5-Aminolevulinate <=> Porphobilinogen. 2 5-Aminolevulinate <=> Porphobilinogen + 2 H2O (R00036, EC 4.2.1.24). Catalysed by porphobilinogen synthase: Rmar_0806.
(5) Porphobilinogen <=> Hydroxymethylbilane. 4 Porphobilinogen + H2O <=> Hydroxymethylbilane + 4 Ammonia (R00084, EC 2.5.1.61). Catalysed by hydroxymethylbilane synthase: Rmar_1891.
(6) Hydroxymethylbilane <=> Uroporphyrinogen III. Hydroxymethylbilane <=> Uroporphyrinogen III + H2O (R03165, EC 4.2.1.75). Catalysed by uroporphyrinogen-III synthase: Rmar_1890.
(7) Uroporphyrinogen III <=> Coproporphyrinogen III. Uroporphyrinogen III <=> Coproporphyrinogen III + 4 CO2 (R03197, EC 4.1.1.37). Catalysed by uroporphyrinogen decarboxylase: Rmar_1187.
(8) Coproporphyrinogen III <=> Protoporphyrinogen IX. Coproporphyrinogen III + Oxygen <=> Protoporphyrinogen IX + 2 CO2 + 2 H2O (R03220, EC 1.3.3.3). Catalysed by coproporphyrinogen III oxidase: Rmar_1193. Alternatively: Coproporphyrinogen III + 2 S-Adenosyl-L-methionine <=> Protoporphyrinogen IX + 2 CO2 + 2 L-Methionine + 2 5'-Deoxyadenosine (R06895, EC 1.3.98.3). Catalysed by oxygen-independent coproporphyrinogen III oxidase: Rmar_1362.
(9) Protoporphyrinogen IX <=> Protoporphyrin. Protoporphyrinogen IX + 3 Oxygen <=> Protoporphyrin + 3 Hydrogen peroxide (R03222, EC 1.3.3.4). Catalysed by protoporphyrinogen/coproporphyrinogen III oxidase: Rmar_1666.
(10) Protoporphyrin <=> Heme. Protoporphyrin + Fe2+ <=> Heme + 2 H+ (R00310, EC 4.98.1.1). Catalysed by protoporphyrin/coproporphyrin ferrochelatase: Rmar_1198.

Reaction sequence 2:
(1) Pyruvate <=> (S)-2-Acetolactate. (S)-2-Acetolactate + CO2 <=> 2 Pyruvate (R00226, EC 2.2.1.6). Catalysed by acetolactate synthase I/II/III large subunit: Rmar_0736, Rmar_1444; acetolactate synthase I/III small subunit: Rmar_0737.
(2) (S)-2-Acetolactate <=> 3-Hydroxy-3-methyl-2-oxobutanoic acid (R05071, EC 1.1.1.86). Catalysed by ketol-acid reductoisomerase: Rmar_0738.
(3) 3-Hydroxy-3-methyl-2-oxobutanoic acid <=> (R)-2,3-Dihydroxy-3-methylbutanoate. (R)-2,3-Dihydroxy-3-methylbutanoate + NADP+ <=> 3-Hydroxy-3-methyl-2-oxobutanoic acid + NADPH + H+ (R04440, EC 1.1.1.86). Catalysed by ketol-acid reductoisomerase: Rmar_0738.
Alternative to steps 2-3: (S)-2-Acetolactate => (R)-2,3-Dihydroxy-3-methylbutanoate. (R)-2,3-Dihydroxy-3-methylbutanoate + NADP+ <=> (S)-2-Acetolactate + NADPH + H+ (R04439, EC 1.1.1.86). Catalysed by ketol-acid reductoisomerase: Rmar_0738.
(4) (R)-2,3-Dihydroxy-3-methylbutanoate <=> 3-Methyl-2-oxobutanoic acid. (R)-2,3-Dihydroxy-3-methylbutanoate <=> 3-Methyl-2-oxobutanoic acid + H2O (R04441, EC 4.2.1.9). Catalysed by dihydroxy-acid dehydratase: Rmar_0324.
(5) 3-Methyl-2-oxobutanoic acid <=> L-Valine. L-Valine + 2-Oxoglutarate <=> 3-Methyl-2-oxobutanoic acid + L-Glutamate (R01214, EC 2.6.1.42). Catalysed by branched-chain amino acid aminotransferase: Rmar_2679.
(6) New starting compound: 2-Oxobutanoate <=> (S)-2-Aceto-2-hydroxybutanoate. Pyruvate + 2-Oxobutanoate <=> (S)-2-Aceto-2-hydroxybutanoate + CO2 (R08648, EC 2.2.1.6). Catalysed by acetolactate synthase I/II/III large subunit: Rmar_0736, Rmar_1444; acetolactate synthase I/III small subunit: Rmar_0737.
(7) (S)-2-Aceto-2-hydroxybutanoate <=> (R)-3-Hydroxy-3-methyl-2-oxopentanoate (R05069, EC 1.1.1.86). Catalysed by ketol-acid reductoisomerase: Rmar_0738.
(8) (R)-3-Hydroxy-3-methyl-2-oxopentanoate <=> (R)-2,3-Dihydroxy-3-methylpentanoate. (R)-2,3-Dihydroxy-3-methylpentanoate + NADP+ <=> (R)-3-Hydroxy-3-methyl-2-oxopentanoate + NADPH + H+ (R05068, EC 1.1.1.86). Catalysed by ketol-acid reductoisomerase: Rmar_0738.
(9) (R)-2,3-Dihydroxy-3-methylpentanoate <=> (S)-3-Methyl-2-oxopentanoic acid. (R)-2,3-Dihydroxy-3-methylpentanoate <=> (S)-3-Methyl-2-oxopentanoic acid + H2O (R05070, EC 4.2.1.9). Catalysed by dihydroxy-acid dehydratase: Rmar_0324.
(10) (S)-3-Methyl-2-oxopentanoic acid <=> L-Isoleucine. L-Isoleucine + 2-Oxoglutarate <=> (S)-3-Methyl-2-oxopentanoic acid + L-Glutamate (R02199, EC 2.6.1.42). Catalysed by branched-chain amino acid aminotransferase: Rmar_2679.

Reaction sequence 3:
(1) Phosphoenolpyruvate + D-Erythrose 4-phosphate <=> 2-Dehydro-3-deoxy-D-arabino-heptonate 7-phosphate. Phosphoenolpyruvate + D-Erythrose 4-phosphate + H2O <=> 2-Dehydro-3-deoxy-D-arabino-heptonate 7-phosphate + Orthophosphate (R01826, EC 2.5.1.54). Catalysed by 3-deoxy-7-phosphoheptulonate synthase: Rmar_0597.
(2) 2-Dehydro-3-deoxy-D-arabino-heptonate 7-phosphate <=> 3-Dehydroquinate. 2-Dehydro-3-deoxy-D-arabino-heptonate 7-phosphate <=> 3-Dehydroquinate + Orthophosphate (R03083, EC 4.2.3.4). Catalysed by 3-dehydroquinate synthase: Rmar_1202.
(3) 3-Dehydroquinate <=> 3-Dehydroshikimate. 3-Dehydroquinate <=> 3-Dehydroshikimate + H2O (R03084, EC 4.2.1.10). Catalysed by 3-dehydroquinate dehydratase II: Rmar_0204.
(4) 3-Dehydroshikimate <=> Shikimate. Shikimate + NADP+ <=> 3-Dehydroshikimate + NADPH + H+ (R02413, EC 1.1.1.25). Catalysed by shikimate dehydrogenase: Rmar_0148.
(5) Shikimate <=> Shikimate 3-phosphate. ATP + Shikimate <=> ADP + Shikimate 3-phosphate (R02412, EC 2.7.1.71). Catalysed by shikimate kinase: Rmar_2486.
(6) Shikimate 3-phosphate <=> 5-O-(1-Carboxyvinyl)-3-phosphoshikimate. Phosphoenolpyruvate + Shikimate 3-phosphate <=> Orthophosphate + 5-O-(1-Carboxyvinyl)-3-phosphoshikimate (R03460, EC 2.5.1.19). Catalysed by 3-phosphoshikimate 1-carboxyvinyltransferase: Rmar_2502.
(7) 5-O-(1-Carboxyvinyl)-3-phosphoshikimate <=> Chorismate. 5-O-(1-Carboxyvinyl)-3-phosphoshikimate <=> Chorismate + Orthophosphate (R01714, EC 4.2.3.5). Catalysed by chorismate synthase: Rmar_1849.

Reaction sequence 4:
(1) Chorismate <=> Anthranilate. Chorismate + Ammonia <=> Anthranilate + Pyruvate + H2O (R00985, EC 4.1.3.27). Catalysed by anthranilate synthase component I: Rmar_1042; anthranilate synthase component II: Rmar_1045. Alternatively: Chorismate + L-Glutamine <=> Anthranilate + Pyruvate + L-Glutamate (R00986, EC 4.1.3.27). Catalysed by anthranilate synthase component I: Rmar_1042; anthranilate synthase component II: Rmar_1045.
(2) Anthranilate <=> N-(5-Phospho-D-ribosyl)anthranilate. N-(5-Phospho-D-ribosyl)anthranilate + Diphosphate <=> Anthranilate + 5-Phospho-alpha-D-ribose 1-diphosphate (R01073, EC 2.4.2.18). Catalysed by anthranilate phosphoribosyltransferase: Rmar_1046, Rmar_2358.
(3) N-(5-Phospho-D-ribosyl)anthranilate <=> 1-(2-Carboxyphenylamino)-1-deoxy-D-ribulose 5-phosphate (R03509, EC 5.3.1.24). Catalysed by phosphoribosylanthranilate isomerase: Rmar_1048.
(4) 1-(2-Carboxyphenylamino)-1-deoxy-D-ribulose 5-phosphate <=> Indoleglycerol phosphate. 1-(2-Carboxyphenylamino)-1-deoxy-D-ribulose 5-phosphate <=> Indoleglycerol phosphate + CO2 + H2O (R03508, EC 4.1.1.48). Catalysed by indole-3-glycerol phosphate synthase: Rmar_1047.
(5) Indoleglycerol phosphate <=> L-Tryptophan. L-Serine + Indoleglycerol phosphate <=> L-Tryptophan + D-Glyceraldehyde 3-phosphate + H2O (R02722, EC 4.2.1.20). Catalysed by tryptophan synthase alpha chain: Rmar_1050; tryptophan synthase beta chain: Rmar_1049; tryptophan synthase beta chain: Rmar_1294.

Reaction sequence 5:
(1) Acetyl-CoA + Oxaloacetate <=> Citrate. Citrate + CoA <=> Acetyl-CoA + H2O + Oxaloacetate (R00351, EC 2.3.3.1, 2.3.3.5). Catalysed by citrate synthase: Rmar_2224; 2-methylcitrate synthase: Rmar_0100.
(2) Citrate <=> cis-Aconitate. Citrate <=> cis-Aconitate + H2O (R01325, EC 4.2.1.3). Catalysed by aconitate hydratase: Rmar_2084.
(3) cis-Aconitate <=> Isocitrate. Isocitrate <=> cis-Aconitate + H2O (R01900, EC 4.2.1.3). Catalysed by aconitate hydratase: Rmar_2084.
(4) Isocitrate <=> Glyoxylate. Isocitrate <=> Succinate + Glyoxylate (R00479, EC 4.1.3.1). Catalysed by isocitrate/methylisocitrate lyase: Rmar_2249.
(5) Acetyl-CoA + Glyoxylate <=> (S)-Malate. (S)-Malate + CoA <=> Acetyl-CoA + H2O + Glyoxylate (R00472, EC 2.3.3.9). Catalysed by malate synthase: Rmar_2163.
(6) (S)-Malate <=> Oxaloacetate. (S)-Malate + NAD+ <=> Oxaloacetate + NADH + H+ (R00342, EC 1.1.1.37). Catalysed by malate dehydrogenase: Rmar_0912.

Reaction sequence 6:
(1) L-Aspartate <=> 4-Phospho-L-aspartate. ATP + L-Aspartate <=> ADP + 4-Phospho-L-aspartate (R00480, EC 2.7.2.4). Catalysed by aspartate kinase: Rmar_0931; bifunctional aspartokinase / homoserine dehydrogenase 1: Rmar_2222; bifunctional diaminopimelate decarboxylase / aspartate kinase: Rmar_1656.
(2) 4-Phospho-L-aspartate <=> L-Aspartate 4-semialdehyde. L-Aspartate 4-semialdehyde + Orthophosphate + NADP+ <=> 4-Phospho-L-aspartate + NADPH + H+ (R02291, EC 1.2.1.11). Catalysed by aspartate-semialdehyde dehydrogenase: Rmar_0932.
(3) L-Aspartate 4-semialdehyde <=> L-Homoserine. L-Homoserine + NAD+ <=> L-Aspartate 4-semialdehyde + NADH + H+ (R01773, EC 1.1.1.3). Catalysed by bifunctional aspartokinase / homoserine dehydrogenase 1: Rmar_2222. Alternatively: L-Homoserine + NADP+ <=> L-Aspartate 4-semialdehyde + NADPH + H+ (R01775, EC 1.1.1.3). Catalysed by bifunctional aspartokinase / homoserine dehydrogenase 1: Rmar_2222.
(4) L-Homoserine <=> O-Phospho-L-homoserine. ATP + L-Homoserine <=> ADP + O-Phospho-L-homoserine (R01771, EC 2.7.1.39). Catalysed by homoserine kinase: Rmar_1262.
(5) O-Phospho-L-homoserine <=> L-Threonine. O-Phospho-L-homoserine + H2O <=> L-Threonine + Orthophosphate (R01466, EC 4.2.3.1). Catalysed by threonine synthase: Rmar_0058, Rmar_1263.

Reaction sequence 7 (genes listed for only part of it):
(1) Geranylgeranyl diphosphate <=> Prephytoene diphosphate. 2 Geranylgeranyl diphosphate <=> Diphosphate + Prephytoene diphosphate (R02065, EC 2.5.1.32). Catalysed by 15-cis-phytoene synthase: Rmar_1601.
(2) Prephytoene diphosphate <=> 15-cis-Phytoene. Prephytoene diphosphate <=> Diphosphate + 15-cis-Phytoene (R04218, EC 2.5.1.32). Catalysed by 15-cis-phytoene synthase: Rmar_1601.
(3) 15-cis-Phytoene <=> 15,9'-dicis-Phytofluene. Reaction R09653. No gene is listed for this step.
(4) 15,9'-dicis-Phytofluene <=> 9,15,9'-tricis-zeta-Carotene. Reaction R09654. No gene is listed for this step.
(5) 9,15,9'-tricis-zeta-Carotene <=> 9,9'-dicis-zeta-Carotene. Reaction R09655. No gene is listed for this step.
(6) 9,9'-dicis-zeta-Carotene <=> 7,9,9'-tricis-Neurosporene. Reaction R09656. No gene is listed for this step.
(7) 7,9,9'-tricis-Neurosporene <=> 7,9,7',9'-tetracis-Lycopene. Reaction R09658. No gene is listed for this step.
(8) 7,9,7',9'-tetracis-Lycopene <=> Lycopene. Reaction R07512. No gene is listed for this step.
(9) From the product of step 2: 15-cis-Phytoene <=> all-trans-Phytofluene. 15-cis-Phytoene + Acceptor <=> all-trans-Phytofluene + Reduced acceptor (R09692, EC 1.3.99.28, 1.3.99.29, 1.3.99.31). Catalysed by phytoene desaturase: Rmar_1598.
(10) all-trans-Phytofluene <=> all-trans-zeta-Carotene. all-trans-Phytofluene + Acceptor <=> all-trans-zeta-Carotene + Reduced acceptor (R04787, EC 1.3.99.28, 1.3.99.29, 1.3.99.31). Catalysed by phytoene desaturase: Rmar_1598.
(11) all-trans-zeta-Carotene <=> all-trans-Neurosporene. all-trans-zeta-Carotene + Reduced acceptor + Oxygen <=> all-trans-Neurosporene + 2 H2O + Acceptor (R04798, EC 1.3.99.26, 1.3.99.28, 1.3.99.31). Catalysed by phytoene desaturase: Rmar_1598.
(12) all-trans-Neurosporene <=> Lycopene. all-trans-Neurosporene + Reduced acceptor + Oxygen <=> Lycopene + Acceptor + 2 H2O (R04800, EC 1.3.99.26, 1.3.99.31). Catalysed by phytoene desaturase: Rmar_1598.

Reaction sequence 8:
(1) 3-Methyl-2-oxobutanoic acid + Acetyl-CoA <=> alpha-Isopropylmalate. alpha-Isopropylmalate + CoA <=> Acetyl-CoA + 3-Methyl-2-oxobutanoic acid + H2O (R01213, EC 2.3.3.13). Catalysed by 2-isopropylmalate synthase: Rmar_0740, Rmar_0743.
(2) alpha-Isopropylmalate <=> (2R,3S)-3-Isopropylmalate. alpha-Isopropylmalate <=> 2-Isopropylmaleate + H2O (R03968, EC 4.2.1.33). Catalysed by 3-isopropylmalate/(R)-2-methylmalate dehydratase large subunit: Rmar_0741; 3-isopropylmalate/(R)-2-methylmalate dehydratase small subunit: Rmar_0742. Then: (2R,3S)-3-Isopropylmalate <=> 2-Isopropylmaleate + H2O (R04001, EC 4.2.1.33). Catalysed by 3-isopropylmalate/(R)-2-methylmalate dehydratase large subunit: Rmar_0741; 3-isopropylmalate/(R)-2-methylmalate dehydratase small subunit: Rmar_0742.
(3) (2R,3S)-3-Isopropylmalate => 4-Methyl-2-oxopentanoate. (2R,3S)-3-Isopropylmalate + NAD+ <=> (2S)-2-Isopropyl-3-oxosuccinate + NADH + H+ (R04426, EC 1.1.1.85). Catalysed by 3-isopropylmalate dehydrogenase: Rmar_0739. Then: 4-Methyl-2-oxopentanoate + CO2 <=> (2S)-2-Isopropyl-3-oxosuccinate (R01652). Non-enzymatic.

Reaction sequence 9:
(1) D-Glucose 1-phosphate <=> dTDP-glucose. dTTP + D-Glucose 1-phosphate <=> Diphosphate + dTDP-glucose (R02328, EC 2.7.7.24). Catalysed by glucose-1-phosphate thymidylyltransferase: Rmar_0729, Rmar_1351.
(2) dTDP-glucose <=> dTDP-4-oxo-6-deoxy-D-glucose. dTDP-glucose <=> dTDP-4-oxo-6-deoxy-D-glucose + H2O (R06513, EC 4.2.1.46). Catalysed by dTDP-glucose 4,6-dehydratase: Rmar_1350, Rmar_1858.
(3) dTDP-4-oxo-6-deoxy-D-glucose <=> dTDP-4-dehydro-beta-L-rhamnose (R06514, EC 5.1.3.13). Catalysed by dTDP-4-dehydrorhamnose 3,5-epimerase: Rmar_1352.
(4) dTDP-4-dehydro-beta-L-rhamnose <=> dTDP-L-rhamnose. dTDP-L-rhamnose + NADP+ <=> dTDP-4-dehydro-beta-L-rhamnose + NADPH + H+ (R02777, EC 1.1.1.133). Catalysed by dTDP-4-dehydrorhamnose reductase: Rmar_1967.

Reaction sequence 10 (genes listed for only part of it):
(1) GTP <=> 2,5-Diamino-6-(5-phospho-D-ribosylamino)pyrimidin-4(3H)-one. GTP + 4 H2O <=> Formate + 2,5-Diamino-6-(5-phospho-D-ribosylamino)pyrimidin-4(3H)-one + 2 Orthophosphate (R00425, EC 3.5.4.25). Catalysed by 3,4-dihydroxy 2-butanone 4-phosphate synthase / GTP cyclohydrolase II: Rmar_2056.
(2) 2,5-Diamino-6-(5-phospho-D-ribosylamino)pyrimidin-4(3H)-one <=> 5-Amino-6-(5'-phosphoribosylamino)uracil. 2,5-Diamino-6-(5-phospho-D-ribosylamino)pyrimidin-4(3H)-one + H2O <=> 5-Amino-6-(5'-phosphoribosylamino)uracil + Ammonia (R03459, EC 3.5.4.26). Catalysed by diaminohydroxyphosphoribosylaminopyrimidine deaminase / 5-amino-6-(5-phosphoribosylamino)uracil reductase: Rmar_2065.
(3) 5-Amino-6-(5'-phosphoribosylamino)uracil <=> 5-Amino-6-(5'-phospho-D-ribitylamino)uracil. 5-Amino-6-(5'-phospho-D-ribitylamino)uracil + NADP+ <=> 5-Amino-6-(5'-phosphoribosylamino)uracil + NADPH + H+ (R03458, EC 1.1.1.193). Catalysed by diaminohydroxyphosphoribosylaminopyrimidine deaminase / 5-amino-6-(5-phosphoribosylamino)uracil reductase: Rmar_2065.
(4) 5-Amino-6-(5'-phospho-D-ribitylamino)uracil <=> 5-Amino-6-(1-D-ribitylamino)uracil. Reaction R07280. No gene is listed for this step.
(5) New starting compound: D-Ribulose 5-phosphate <=> L-3,4-Dihydroxybutan-2-one 4-phosphate. D-Ribulose 5-phosphate <=> L-3,4-Dihydroxybutan-2-one 4-phosphate + Formate (R07281, EC 4.1.99.12). Catalysed by 3,4-dihydroxy 2-butanone 4-phosphate synthase / GTP cyclohydrolase II: Rmar_2056.
(6) 5-Amino-6-(1-D-ribitylamino)uracil + L-3,4-Dihydroxybutan-2-one 4-phosphate <=> 6,7-Dimethyl-8-(D-ribityl)lumazine. 5-Amino-6-(1-D-ribitylamino)uracil + L-3,4-Dihydroxybutan-2-one 4-phosphate <=> 6,7-Dimethyl-8-(D-ribityl)lumazine + 2 H2O + Orthophosphate (R04457, EC 2.5.1.78). Catalysed by 6,7-dimethyl-8-ribityllumazine synthase: Rmar_1930.
(7) 6,7-Dimethyl-8-(D-ribityl)lumazine <=> Riboflavin. 2 6,7-Dimethyl-8-(D-ribityl)lumazine <=> Riboflavin + 5-Amino-6-(1-D-ribitylamino)uracil (R00066, EC 2.5.1.9). Catalysed by riboflavin synthase: Rmar_2063.
(8) Riboflavin <=> FMN. ATP + Riboflavin <=> ADP + FMN (R00549, EC 2.7.1.26). Catalysed by riboflavin kinase / FMN adenylyltransferase: Rmar_1312.
(9) FMN <=> FAD. ATP + FMN <=> Diphosphate + FAD (R00161, EC 2.7.7.2). Catalysed by riboflavin kinase / FMN adenylyltransferase: Rmar_1312.

Reaction sequence 11 (genes listed for only part of it):
(1) 5-Phospho-alpha-D-ribose 1-diphosphate <=> 1-(5-Phospho-D-ribosyl)-ATP. 1-(5-Phospho-D-ribosyl)-ATP + Diphosphate <=> ATP + 5-Phospho-alpha-D-ribose 1-diphosphate (R01071, EC 2.4.2.17). Catalysed by ATP phosphoribosyltransferase: Rmar_1052.
(2) 1-(5-Phospho-D-ribosyl)-ATP <=> Phosphoribosyl-AMP. Reaction R04035. No gene is listed for this step.
(3) Phosphoribosyl-AMP <=> 5-(5-Phospho-D-ribosylaminoformimino)-1-(5-phosphoribosyl)-imidazole-4-carboxamide. Phosphoribosyl-AMP + H2O <=> 5-(5-Phospho-D-ribosylaminoformimino)-1-(5-phosphoribosyl)-imidazole-4-carboxamide (R04037, EC 3.5.4.19). Catalysed by phosphoribosyl-AMP cyclohydrolase: Rmar_0811.
(4) 5-(5-Phospho-D-ribosylaminoformimino)-1-(5-phosphoribosyl)-imidazole-4-carboxamide <=> N-(5'-Phospho-D-1'-ribulosylformimino)-5-amino-1-(5''-phospho-D-ribosyl)-4-imidazolecarboxamide (R04640, EC 5.3.1.16). Catalysed by phosphoribosylformimino-5-aminoimidazole carboxamide ribotide isomerase: Rmar_1572.
(5) N-(5'-Phospho-D-1'-ribulosylformimino)-5-amino-1-(5''-phospho-D-ribosyl)-4-imidazolecarboxamide <=> D-erythro-1-(Imidazol-4-yl)glycerol 3-phosphate. N-(5'-Phospho-D-1'-ribulosylformimino)-5-amino-1-(5''-phospho-D-ribosyl)-4-imidazolecarboxamide + L-Glutamine <=> D-erythro-1-(Imidazol-4-yl)glycerol 3-phosphate + 1-(5'-Phosphoribosyl)-5-amino-4-imidazolecarboxamide + L-Glutamate (R04558, EC 4.3.2.10). Catalysed by imidazole glycerol-phosphate synthase subunit HisF: Rmar_1573; imidazole glycerol-phosphate synthase subunit HisH: Rmar_1571.
(6) D-erythro-1-(Imidazol-4-yl)glycerol 3-phosphate <=> 3-(Imidazol-4-yl)-2-oxopropyl phosphate. D-erythro-1-(Imidazol-4-yl)glycerol 3-phosphate <=> 3-(Imidazol-4-yl)-2-oxopropyl phosphate + H2O (R03457, EC 4.2.1.19). Catalysed by imidazoleglycerol-phosphate dehydratase: Rmar_1569.
(7) 3-(Imidazol-4-yl)-2-oxopropyl phosphate <=> L-Histidinol phosphate. L-Histidinol phosphate + 2-Oxoglutarate <=> 3-(Imidazol-4-yl)-2-oxopropyl phosphate + L-Glutamate (R03243, EC 2.6.1.9). Catalysed by histidinol-phosphate aminotransferase: Rmar_0667.
(8) L-Histidinol phosphate <=> L-Histidinol. Reaction R03013. No gene is listed for this step.
(9) L-Histidinol <=> L-Histidinal. L-Histidinol + NAD+ <=> L-Histidinal + NADH + H+ (R03012, EC 1.1.1.23). Catalysed by histidinol dehydrogenase: Rmar_0666.
(10) L-Histidinal <=> L-Histidine. L-Histidinal + H2O + NAD+ <=> L-Histidine + NADH + H+ (R01163, EC 1.1.1.23). Catalysed by histidinol dehydrogenase: Rmar_0666.

Reaction sequence 12 (genes listed for only part of it):
(1) Chorismate <=> Isochorismate (R01717, EC 5.4.4.2). Catalysed by menaquinone-specific isochorismate synthase: Rmar_0581.
(2) Isochorismate <=> 2-Succinyl-5-enolpyruvyl-6-hydroxy-3-cyclohexene-1-carboxylate. Isochorismate + 2-Oxoglutarate <=> 2-Succinyl-5-enolpyruvyl-6-hydroxy-3-cyclohexene-1-carboxylate + CO2 (R08165, EC 2.2.1.9). Catalysed by 2-succinyl-5-enolpyruvyl-6-hydroxy-3-cyclohexene-1-carboxylate synthase: Rmar_0582.
(3) 2-Succinyl-5-enolpyruvyl-6-hydroxy-3-cyclohexene-1-carboxylate <=> (1R,6R)-6-Hydroxy-2-succinylcyclohexa-2,4-diene-1-carboxylate. Reaction R08166. No gene is listed for this step.
(4) (1R,6R)-6-Hydroxy-2-succinylcyclohexa-2,4-diene-1-carboxylate <=> 2-Succinylbenzoate. 2-Succinylbenzoate + H2O <=> (1R,6R)-6-Hydroxy-2-succinylcyclohexa-2,4-diene-1-carboxylate (R04031, EC 4.2.1.113). Catalysed by o-succinylbenzoate synthase: Rmar_0587.
(5) 2-Succinylbenzoate <=> 2-Succinylbenzoyl-CoA. ATP + 2-Succinylbenzoate + CoA <=> AMP + Diphosphate + 2-Succinylbenzoyl-CoA (R04030, EC 6.2.1.26). Catalysed by o-succinylbenzoate---CoA ligase: Rmar_0588.
(6) 2-Succinylbenzoyl-CoA <=> 1,4-Dihydroxy-2-naphthoyl-CoA. 2-Succinylbenzoyl-CoA <=> 1,4-Dihydroxy-2-naphthoyl-CoA + H2O (R07263, EC 4.1.3.36). Catalysed by naphthoate synthase: Rmar_0922.
(7) 1,4-Dihydroxy-2-naphthoyl-CoA <=> 1,4-Dihydroxy-2-naphthoate. 1,4-Dihydroxy-2-naphthoyl-CoA + H2O <=> 1,4-Dihydroxy-2-naphthoate + CoA (R07262, EC 3.1.2.28). Catalysed by 1,4-dihydroxy-2-naphthoyl-CoA hydrolase: Rmar_1468.
(8) 1,4-Dihydroxy-2-naphthoate + all-trans-Polyprenyl diphosphate <=> Demethylmenaquinol. all-trans-Polyprenyl diphosphate + 1,4-Dihydroxy-2-naphthoate <=> Demethylmenaquinol + Diphosphate + CO2 (R10757, EC 2.5.1.74). Catalysed by 1,4-dihydroxy-2-naphthoate polyprenyltransferase: Rmar_0586.
(9) Demethylmenaquinol <=> Menaquinol. Demethylmenaquinol + S-Adenosyl-L-methionine <=> Menaquinol + S-Adenosyl-L-homocysteine (R09736, EC 2.1.1.163). Catalysed by demethylmenaquinone methyltransferase / 2-methoxy-6-polyprenyl-1,4-benzoquinol methylase: Rmar_2332.

Reaction sequence 13 (genes listed for only part of it):
(1) L-Aspartate <=> 4-Phospho-L-aspartate. Reaction R00480 (Rmar_0931, Rmar_2222, Rmar_1656), as in step 1 of reaction sequence 6.
(2) 4-Phospho-L-aspartate <=> L-Aspartate 4-semialdehyde. Reaction R02291 (Rmar_0932), as in step 2 of reaction sequence 6.
(3) L-Aspartate 4-semialdehyde <=> (2S,4S)-4-Hydroxy-2,3,4,5-tetrahydrodipicolinate. L-Aspartate 4-semialdehyde + Pyruvate <=> (2S,4S)-4-Hydroxy-2,3,4,5-tetrahydrodipicolinate + H2O (R10147, EC 4.3.3.7). Catalysed by 4-hydroxy-tetrahydrodipicolinate synthase: Rmar_1658.
(4) (2S,4S)-4-Hydroxy-2,3,4,5-tetrahydrodipicolinate <=> 2,3,4,5-Tetrahydrodipicolinate. 2,3,4,5-Tetrahydrodipicolinate + NAD+ + H2O <=> (2S,4S)-4-Hydroxy-2,3,4,5-tetrahydrodipicolinate + NADH + H+ (R04198, EC 1.17.1.8). Catalysed by 4-hydroxy-tetrahydrodipicolinate reductase: Rmar_1657. Alternatively: 2,3,4,5-Tetrahydrodipicolinate + NADP+ + H2O <=> (2S,4S)-4-Hydroxy-2,3,4,5-tetrahydrodipicolinate + NADPH + H+ (R04199, EC 1.17.1.8). Catalysed by 4-hydroxy-tetrahydrodipicolinate reductase: Rmar_1657.
(5) 2,3,4,5-Tetrahydrodipicolinate <=> LL-2,6-Diaminoheptanedioate. Reaction R07613. No gene is listed for this step.
(6) LL-2,6-Diaminoheptanedioate <=> meso-2,6-Diaminoheptanedioate (R02735, EC 5.1.1.7). Catalysed by diaminopimelate epimerase: Rmar_0755.
(7) meso-2,6-Diaminoheptanedioate <=> L-Lysine. meso-2,6-Diaminoheptanedioate <=> L-Lysine + CO2 (R00451, EC 4.1.1.20). Catalysed by bifunctional diaminopimelate decarboxylase / aspartate kinase: Rmar_1656.

Reaction sequence 14 (genes listed for only part of it):
(1) D-Glyceraldehyde 3-phosphate + Pyruvate <=> 1-Deoxy-D-xylulose 5-phosphate. Reaction R05636. No gene is listed for this step.
(2) 1-Deoxy-D-xylulose 5-phosphate <=> 2-C-Methyl-D-erythritol 4-phosphate. 2-C-Methyl-D-erythritol 4-phosphate + NADP+ <=> 1-Deoxy-D-xylulose 5-phosphate + NADPH + H+ (R05688, EC 1.1.1.267). Catalysed by 1-deoxy-D-xylulose-5-phosphate reductoisomerase: Rmar_1962.
(3) 2-C-Methyl-D-erythritol 4-phosphate <=> 4-(Cytidine 5'-diphospho)-2-C-methyl-D-erythritol. 2-C-Methyl-D-erythritol 4-phosphate + CTP <=> 4-(Cytidine 5'-diphospho)-2-C-methyl-D-erythritol + Diphosphate (R05633, EC 2.7.7.60). Catalysed by 2-C-methyl-D-erythritol 4-phosphate cytidylyltransferase: Rmar_1098.
(4) 4-(Cytidine 5'-diphospho)-2-C-methyl-D-erythritol <=> 2-Phospho-4-(cytidine 5'-diphospho)-2-C-methyl-D-erythritol. 4-(Cytidine 5'-diphospho)-2-C-methyl-D-erythritol + ATP <=> 2-Phospho-4-(cytidine 5'-diphospho)-2-C-methyl-D-erythritol + ADP (R05634, EC 2.7.1.148). Catalysed by 4-diphosphocytidyl-2-C-methyl-D-erythritol kinase: Rmar_2623.
(5) 2-Phospho-4-(cytidine 5'-diphospho)-2-C-methyl-D-erythritol <=> 2-C-Methyl-D-erythritol 2,4-cyclodiphosphate. 2-Phospho-4-(cytidine 5'-diphospho)-2-C-methyl-D-erythritol <=> 2-C-Methyl-D-erythritol 2,4-cyclodiphosphate + CMP (R05637, EC 4.6.1.12). Catalysed by 2-C-methyl-D-erythritol 2,4-cyclodiphosphate synthase: Rmar_1099.
(6) 2-C-Methyl-D-erythritol 2,4-cyclodiphosphate <=> 1-Hydroxy-2-methyl-2-butenyl 4-diphosphate. 2-C-Methyl-D-erythritol 2,4-cyclodiphosphate + 2 Reduced ferredoxin <=> 1-Hydroxy-2-methyl-2-butenyl 4-diphosphate + H2O + 2 Oxidized ferredoxin (R08689, EC 1.17.7.1). Catalysed by (E)-4-hydroxy-3-methylbut-2-enyl-diphosphate synthase: Rmar_0278. Alternatively: 1-Hydroxy-2-methyl-2-butenyl 4-diphosphate + H2O + Oxidized flavodoxin <=> 2-C-Methyl-D-erythritol 2,4-cyclodiphosphate + Reduced flavodoxin (R10859, EC 1.17.7.3). Catalysed by (E)-4-hydroxy-3-methylbut-2-enyl-diphosphate synthase: Rmar_0278.
(7) 1-Hydroxy-2-methyl-2-butenyl 4-diphosphate <=> Isopentenyl diphosphate. 1-Hydroxy-2-methyl-2-butenyl 4-diphosphate + 2 Reduced ferredoxin + 2 H+ <=> Isopentenyl diphosphate + 2 Oxidized ferredoxin + H2O (R05884, EC 1.17.7.4). Catalysed by 4-hydroxy-3-methylbut-2-en-1-yl diphosphate reductase: Rmar_0711.
(8) Isopentenyl diphosphate <=> Dimethylallyl diphosphate. Reaction R01123. No gene is listed for this step.

Reaction sequence 15 (genes listed for only part of it):
(1) L-Glutamyl-tRNA(Glu) <=> (S)-4-Amino-5-oxopentanoate. Reaction R04109 (Rmar_1892), as in step 2 of reaction sequence 1.
(2) (S)-4-Amino-5-oxopentanoate <=> 5-Aminolevulinate. Reaction R02272 (Rmar_1199), as in step 3 of reaction sequence 1.
(3) 5-Aminolevulinate <=> Porphobilinogen. Reaction R00036 (Rmar_0806), as in step 4 of reaction sequence 1.
(4) Porphobilinogen <=> Hydroxymethylbilane. Reaction R00084 (Rmar_1891), as in step 5 of reaction sequence 1.
(5) Hydroxymethylbilane <=> Uroporphyrinogen III. Reaction R03165 (Rmar_1890), as in step 6 of reaction sequence 1.
(6) Uroporphyrinogen III <=> Precorrin 2. 2 S-Adenosyl-L-methionine + Uroporphyrinogen III <=> 2 S-Adenosyl-L-homocysteine + Precorrin 2 (R03194, EC 2.1.1.107). Catalysed by uroporphyrin-III C-methyltransferase: Rmar_1668.
(7) Precorrin 2 <=> Sirohydrochlorin. Precorrin 2 + NAD+ <=> Sirohydrochlorin + NADH + H+ (R03947, EC 1.3.1.76). Catalysed by precorrin-2 dehydrogenase: Rmar_1669.
(8) Sirohydrochlorin <=> Siroheme. Reaction R02864. No gene is listed for this step.

Reaction sequence 16 (genes listed for only part of it):
(1) Ammonia <=> L-Glutamine. ATP + L-Glutamate + Ammonia <=> ADP + Orthophosphate + L-Glutamine (R00253, EC 6.3.1.2). Catalysed by glutamine synthetase: Rmar_1443, Rmar_2149.
(2) L-Glutamine <=> Carbamoyl phosphate. 2 ATP + L-Glutamine + HCO3- + H2O <=> 2 ADP + Orthophosphate + L-Glutamate + Carbamoyl phosphate (R00575, EC 6.3.5.5). Catalysed by carbamoyl-phosphate synthase large subunit: Rmar_2001; carbamoyl-phosphate synthase small subunit: Rmar_2002.
(3) Carbamoyl phosphate <=> L-Citrulline. Reaction R01398. No gene is listed for this step.
(4) L-Citrulline <=> N-(L-Arginino)succinate. ATP + L-Citrulline + L-Aspartate <=> AMP + Diphosphate + N-(L-Arginino)succinate (R01954, EC 6.3.4.5). Catalysed by argininosuccinate synthase: Rmar_0950.
(5) N-(L-Arginino)succinate <=> L-Arginine. N-(L-Arginino)succinate <=> Fumarate + L-Arginine (R01086, EC 4.3.2.1). Catalysed by argininosuccinate lyase: Rmar_1625.
(6) L-Arginine <=> CO2 + Ammonia. L-Arginine + 2 H2O <=> L-Ornithine + CO2 + 2 Ammonia (R13308, EC 3.5.3.27). Catalysed by arginine dihydrolase: Rmar_1802.

Reaction sequence 17 (genes listed for only part of it):
(1) L-Valine <=> 3-Methyl-2-oxobutanoic acid. Reaction R01214 (Rmar_2679), as in step 5 of reaction sequence 2.
(2) 3-Methyl-2-oxobutanoic acid <=> 2-Dehydropantoate. 5,10-Methylenetetrahydrofolate + 3-Methyl-2-oxobutanoic acid + H2O <=> Tetrahydrofolate + 2-Dehydropantoate (R01226, EC 2.1.2.11). Catalysed by 3-methyl-2-oxobutanoate hydroxymethyltransferase: Rmar_1956.
(3) 2-Dehydropantoate <=> (R)-Pantoate. Reaction R02472. No gene is listed for this step.
(4) New starting compound: L-Aspartate <=> beta-Alanine. L-Aspartate <=> beta-Alanine + CO2 (R00489, EC 4.1.1.11). Catalysed by aspartate 1-decarboxylase: Rmar_0750.
(5) (R)-Pantoate + beta-Alanine <=> Pantothenate. ATP + (R)-Pantoate + beta-Alanine <=> AMP + Diphosphate + Pantothenate (R02473, EC 6.3.2.1). Catalysed by pantoate--beta-alanine ligase: Rmar_0749.

Reaction sequence 18 (genes listed for only part of it):
(1) D-Glucose 1-phosphate <=> ADP-glucose. ATP + D-Glucose 1-phosphate <=> Diphosphate + ADP-glucose (R00948, EC 2.7.7.27). Catalysed by glucose-1-phosphate adenylyltransferase: Rmar_1981.
(2) ADP-glucose <=> Amylose. ADP-glucose + Amylose <=> ADP + Amylose (R02421, EC 2.4.1.21). Catalysed by starch synthase: Rmar_1684, Rmar_1982.
(3) Amylose <=> Starch (R02110, EC 2.4.1.18). Catalysed by 1,4-alpha-glucan branching enzyme: Rmar_1886.
(4) Starch <=> Maltodextrin. Starch + n H2O <=> (n+1) Maltodextrin (R11261, EC 3.2.1.68). Catalysed by isoamylase: Rmar_1885.
(5) Maltodextrin <=> 1-alpha-D-[(1->4)-alpha-D-Glucosyl](n-1)-alpha-D-glucopyranoside. Reaction R01824. No gene is listed for this step.
(6) 1-alpha-D-[(1->4)-alpha-D-Glucosyl](n-1)-alpha-D-glucopyranoside <=> alpha,alpha-Trehalose. Reaction R11256. No gene is listed for this step.

Reaction sequence 19:
(1) Dimethylallyl diphosphate + Isopentenyl diphosphate <=> Geranyl diphosphate. Dimethylallyl diphosphate + Isopentenyl diphosphate <=> Diphosphate + Geranyl diphosphate (R01658, EC 2.5.1.1). Catalysed by geranylgeranyl diphosphate synthase, type II: Rmar_1235.
(2) Geranyl diphosphate + Isopentenyl diphosphate <=> trans,trans-Farnesyl diphosphate. Geranyl diphosphate + Isopentenyl diphosphate <=> Diphosphate + trans,trans-Farnesyl diphosphate (R02003, EC 2.5.1.10). Catalysed by geranylgeranyl diphosphate synthase, type II: Rmar_1235.
(3) trans,trans-Farnesyl diphosphate + Isopentenyl diphosphate <=> Geranylgeranyl diphosphate. trans,trans-Farnesyl diphosphate + Isopentenyl diphosphate <=> Diphosphate + Geranylgeranyl diphosphate (R02061, EC 2.5.1.29). Catalysed by geranylgeranyl diphosphate synthase, type II: Rmar_1235.

Reaction sequence 20 (genes listed for only part of it):
(1) Lycopene <=> gamma-Carotene (R05341, EC 5.5.1.19). Catalysed by lycopene beta-cyclase: Rmar_1608.
(2) gamma-Carotene <=> beta-Carotene (R03824, EC 5.5.1.19). Catalysed by lycopene beta-cyclase: Rmar_1608.
(3) beta-Carotene <=> beta-Cryptoxanthin. Reaction R07558. No gene is listed for this step.
(4) beta-Cryptoxanthin <=> Zeaxanthin. Reaction R07559. No gene is listed for this step.

Further reactions:
7,9,12-Octaketide intermediate 3 <=> Octaketide bicyclic intermediate. 7,9,12-Octaketide intermediate 3 <=> Octaketide bicyclic intermediate + H2O (R09305, EC 4.-.-.-). Catalysed by cyclase: Rmar_0583.
3-Oxo-OPC8-CoA <=> OPC6-CoA. OPC6-CoA + Acetyl-CoA <=> CoA + 3-Oxo-OPC8-CoA (R07891, EC 2.3.1.16). Catalysed by acetyl-CoA acyltransferase: Rmar_1706.
3-Oxo-OPC6-CoA <=> OPC4-CoA. OPC4-CoA + Acetyl-CoA <=> CoA + 3-Oxo-OPC6-CoA (R07895, EC 2.3.1.16). Catalysed by acetyl-CoA acyltransferase: Rmar_1706.
3-Oxo-OPC4-CoA <=> (+)-7-Isojasmonic acid CoA. (+)-7-Isojasmonic acid CoA + Acetyl-CoA <=> CoA + 3-Oxo-OPC4-CoA (R07899, EC 2.3.1.16). Catalysed by acetyl-CoA acyltransferase: Rmar_1706.
Acetyl-CoA <=> Acetoacetyl-CoA. 2 Acetyl-CoA <=> CoA + Acetoacetyl-CoA (R00238, EC 2.3.1.16, 2.3.1.9). Catalysed by acetyl-CoA C-acetyltransferase: Rmar_1470, Rmar_1531; acetyl-CoA acyltransferase: Rmar_1706.
2-Phosphoglycolate <=> Glycolate. 2-Phosphoglycolate + H2O <=> Glycolate + Orthophosphate (R01334, EC 3.1.3.18). Catalysed by phosphoglycolate phosphatase: Rmar_1353.
Hydrogen peroxide <=> Oxygen. 2 Hydrogen peroxide <=> Oxygen + 2 H2O (R00009, EC 1.11.1.6). Catalysed by catalase: Rmar_2779.
Glycine <=> L-Serine. 5,10-Methylenetetrahydrofolate + Glycine + H2O <=> Tetrahydrofolate + L-Serine (R00945, EC 2.1.2.1). Catalysed by glycine hydroxymethyltransferase: Rmar_0127.
Hydroxypyruvate <=> D-Glycerate. D-Glycerate + NAD+ <=> Hydroxypyruvate + NADH + H+ (R01388, EC 1.1.1.26). Catalysed by glyoxylate reductase: Rmar_0731.
Glycine <=> Ammonia. Glycine + Tetrahydrofolate + NAD+ <=> 5,10-Methylenetetrahydrofolate + Ammonia + CO2 + NADH + H+ (R01221, EC 1.4.1.27). Catalysed by glycine cleavage system P protein (glycine dehydrogenase): Rmar_2659; dihydrolipoyl dehydrogenase: Rmar_1972; glycine cleavage system T protein (aminomethyltransferase): Rmar_1804; glycine cleavage system H protein: Rmar_0676.
2-Methoxy-6-all-trans-polyprenyl-1,4-benzoquinol <=> 5-Methoxy-2-methyl-3-(all-trans-polyprenyl)benzene-1,4-diol. S-Adenosyl-L-methionine + 2-Methoxy-6-all-trans-polyprenyl-1,4-benzoquinol <=> S-Adenosyl-L-homocysteine + 5-Methoxy-2-methyl-3-(all-trans-polyprenyl)benzene-1,4-diol (R09737, EC 2.1.1.201). Catalysed by demethylmenaquinone methyltransferase / 2-methoxy-6-polyprenyl-1,4-benzoquinol methylase: Rmar_2332.
D-Fructose 6-phosphate <=> D-Mannose 6-phosphate. D-Mannose 6-phosphate <=> D-Fructose 6-phosphate (R00772, EC 5.3.1.8). Catalysed by glucose/mannose-6-phosphate isomerase: Rmar_1238.
D-Mannose 6-phosphate <=> D-Mannose 1-phosphate (R01818, EC 5.4.2.8). Catalysed by phosphomannomutase: Rmar_1785.
D-Mannose 1-phosphate <=> GDP-mannose. GTP + D-Mannose 1-phosphate <=> Diphosphate + GDP-mannose (R00885, EC 2.7.7.13). Catalysed by mannose-1-phosphate guanylyltransferase: Rmar_0883.
Tetracycline <=> Chlortetracycline. Tetracycline + FADH2 + Cl- + Oxygen + H+ <=> Chlortetracycline + FAD + 2 H2O (R11478, EC 1.14.19.49). Catalysed by tetracycline 7-halogenase / FADH2 O2-dependent halogenase: Rmar_2072.
Anthraniloyl-CoA <=> 2-Methylquinolin-4-ol. Anthraniloyl-CoA + 2 Malonyl-CoA <=> 2-Methylquinolin-4-ol + 3 CO2 + 3 CoA (R12049, EC 2.3.1.-). Catalysed by acyl carrier protein: Rmar_2689.
Indoleglycerol phosphate <=> Indole. Indoleglycerol phosphate <=> Indole + D-Glyceraldehyde 3-phosphate (R02340, EC 4.2.1.20). Catalysed by tryptophan synthase alpha chain: Rmar_1050; tryptophan synthase beta chain: Rmar_1049; tryptophan synthase beta chain: Rmar_1294.
L-Methionine <=> S-Adenosyl-L-methionine. Orthophosphate + Diphosphate + S-Adenosyl-L-methionine <=> ATP + L-Methionine + H2O (R00177, EC 2.5.1.6). Catalysed by S-adenosylmethionine synthetase: Rmar_2688.
Monodechloroaminopyrrolnitrin <=> Aminopyrrolnitrin. Monodechloroaminopyrrolnitrin + FADH2 + Cl- + Oxygen + H+ <=> Aminopyrrolnitrin + FAD + 2 H2O (R11106, EC 1.14.19.-). Catalysed by tetracycline 7-halogenase / FADH2 O2-dependent halogenase: Rmar_2072.
Prephenate <=> Phenylpyruvate. Prephenate <=> Phenylpyruvate + H2O + CO2 (R01373, EC 4.2.1.51). Catalysed by prephenate dehydratase: Rmar_0633.
Phenylpyruvate <=> L-Phenylalanine. L-Phenylalanine + 2-Oxoglutarate <=> Phenylpyruvate + L-Glutamate (R00694, EC 2.6.1.1, 2.6.1.9). Catalysed by aspartate aminotransferase: Rmar_0257; histidinol-phosphate aminotransferase: Rmar_0667.
L-Arogenate <=> L-Phenylalanine. L-Arogenate <=> L-Phenylalanine + H2O + CO2 (R00691, EC 4.2.1.51). Catalysed by prephenate dehydratase: Rmar_0633.

Name of this pathway: Biosynthesis of secondary metabolites - Rhodothermus marinus DSM 4252
KEGG pathway rmr01110
Class: Pathway map
